One subsystem of 364_or_mb1_mdr_rdr_dp_mb2_lib_bz_fix (JorgeAEP/JorgeEspejel_MasterThesis), a genome-scale metabolic model of an organism or community that the file does not name: 9 reactions and 17 genes.
The model file names no subsystems; reactions are grouped by the subsystem or pathway that their identifiers have in BiGG, VMH, KEGG or MetaCyc, so a group may be only a fragment of its pathway.

1. Alanyl aminopeptidase (cys-gly), EC 3.4.11.1, 3.4.11.2, 3.4.11.23, 3.4.13.-, 3.4.13.18
   Cys Gly + H2O => L-Cysteine + Glycine  (cytosol)
   Genes: POLKBP_00238 or POLKBP_02698 or POLKBP_03800 or (POLKBP_00924 and POLKBP_01850 and POLKBP_02644)

2. Phosphoadenylyl-sulfate reductase (thioredoxin), EC 1.8.4.8
   3'-Phosphoadenylyl sulfate + Reduced thioredoxin => 2 H+ + Adenosine 3',5'-bisphosphate + Sulfite + Oxidized thioredoxin  (cytosol)
   Genes: POLKBP_00392 or POLKBP_01761 or POLKBP_02317 or POLKBP_03037 or POLKBP_03089

3. 3',5'-bisphosphate nucleotidase, EC 3.1.3.7, 3.1.3.97
   H2O + Adenosine 3',5'-bisphosphate => AMP + Phosphate  (cytosol)
   Genes: POLKBP_02499

4. Sulfite reductase (NADPH2), EC 1.8.1.2
   5 H+ + 3 Nicotinamide adenine dinucleotide phosphate - reduced + Sulfite => 3 H2O + Hydrogen sulfide + 3 Nicotinamide adenine dinucleotide phosphate  (cytosol)
   Genes: POLKBP_00647

5. Cysteine synthase, EC 2.5.1.47, 2.5.1.65
   O-Acetyl-L-serine + Hydrogen sulfide => Acetate + L-Cysteine + H+  (cytosol)
   Genes: POLKBP_02642 or POLKBP_02912 or POLKBP_02642

6. Phosphoadenylyl-sulfate reductase (glutaredoxin), EC 1.8.4.8
   Glutaredoxin (reduced) + 3'-Phosphoadenylyl sulfate => Glutaredoxin (oxidized) + 2 H+ + Adenosine 3',5'-bisphosphate + Sulfite  (cytosol)
   Genes: POLKBP_00494 or POLKBP_01029

7. Serine O-acetyltransferase, EC 2.3.1.30
   Acetyl-CoA + L-Serine <=> O-Acetyl-L-serine + Coenzyme A  (cytosol)

8. O-acetyl-L-serine sulfhydrylase, EC 2.5.1.47
   O-Acetyl-L-serine + Thiosulfate => Acetate + S-Sulfo-L-cysteine  (cytosol)
   Genes: POLKBP_02642

9. S-sulfo-L-cysteine sulfite lyase
   2 Reduced glutathione + S-Sulfo-L-cysteine => L-Cysteine + Oxidized glutathione + H+ + Sulfite  (cytosol)

Subsystem: Cysteine Metabolism